A KEGG organism pathway
Organism: Tetragenococcus osmophilus (Prokaryotes > Bacteria > Bacilli > Tetragenococcus)
Derived from the reference map by orthology, which does not show that the pathway is active here.

Reactions:
  Catechol => 2-Hydroxymuconate semialdehyde. Catechol + Oxygen <=> 2-Hydroxymuconate semialdehyde (R00816, EC 1.13.11.2). Catalysed by catechol 2,3-dioxygenase: C7K38_03785.
  2-Hydroxy-2,4-pentadienoate => 4-Hydroxy-2-oxopentanoate. 2-Hydroxy-2,4-pentadienoate + H2O <=> 4-Hydroxy-2-oxopentanoate (R02601, EC 4.2.1.80). Catalysed by 2-keto-4-pentenoate hydratase: C7K38_06500.
  Acetaldehyde => Acetyl-CoA. Acetaldehyde + CoA + NAD+ <=> Acetyl-CoA + NADH + H+ (R00228, EC 1.2.1.10). Catalysed by acetaldehyde dehydrogenase / alcohol dehydrogenase: C7K38_01780.
  4-Methylcatechol => 2-Hydroxy-5-methyl-cis,cis-muconic semialdehyde. 4-Methylcatechol + Oxygen <=> 2-Hydroxy-5-methyl-cis,cis-muconic semialdehyde (R05295, EC 1.13.11.2). Catalysed by catechol 2,3-dioxygenase: C7K38_03785.
  2-Carboxy-2,5-dihydro-5-oxofuran-2-acetate => 2-Oxo-2,3-dihydrofuran-5-acetate. 2-Carboxy-2,5-dihydro-5-oxofuran-2-acetate <=> 2-Oxo-2,3-dihydrofuran-5-acetate + CO2 (R03470, EC 4.1.1.44). Catalysed by 4-carboxymuconolactone decarboxylase: C7K38_00680.
  2,3-Dihydroxytoluene => 2-Hydroxy-6-keto-2,4-heptadienoate. 2,3-Dihydroxytoluene + Oxygen <=> 2-Hydroxy-6-keto-2,4-heptadienoate (R04089, EC 1.13.11.2). Catalysed by catechol 2,3-dioxygenase: C7K38_03785.
  3-Vinylcatechol => 2-Hydroxy-6-oxoocta-2,4,7-trienoate. 3-Vinylcatechol + Oxygen <=> 2-Hydroxy-6-oxoocta-2,4,7-trienoate (R05404, EC 1.13.11.2). Catalysed by catechol 2,3-dioxygenase: C7K38_03785.
  1-Hydroxymethylnaphthalene => 1-Naphthaldehyde. 1-Hydroxymethylnaphthalene + NAD+ <=> 1-Naphthaldehyde + NADH + H+ (R06917, EC 1.1.1.1). Catalysed by acetaldehyde dehydrogenase / alcohol dehydrogenase: C7K38_01780.
  (2-Naphthyl)methanol => 2-Naphthaldehyde. (2-Naphthyl)methanol + NAD+ <=> 2-Naphthaldehyde + NADH + H+ (R06927, EC 1.1.1.1). Catalysed by acetaldehyde dehydrogenase / alcohol dehydrogenase: C7K38_01780.

This pathway is Degradation of aromatic compounds - Tetragenococcus osmophilus.
KEGG pathway too01220
Class: Pathway map
